A KEGG organism pathway
Organism: Brucella abortus A13334 (Prokaryotes > Bacteria > Alphaproteobacteria > Brucella)
Genes are placed on KEGG's reference pathway by orthology. The organism may not use every step.

[Reaction sequence 1 (genes listed for only part of it)]
Step 1: D-Glyceraldehyde 3-phosphate + Pyruvate <=> 1-Deoxy-D-xylulose 5-phosphate. Pyruvate + D-Glyceraldehyde 3-phosphate <=> 1-Deoxy-D-xylulose 5-phosphate + CO2 (R05636, EC 2.2.1.7). Catalysed by 1-deoxy-D-xylulose-5-phosphate synthase: BAA13334_I03232.
Step 2: 1-Deoxy-D-xylulose 5-phosphate => 2-C-Methyl-D-erythritol 4-phosphate. Reaction R05688. No gene is listed for this step.
Step 3: 2-C-Methyl-D-erythritol 4-phosphate => 4-(Cytidine 5'-diphospho)-2-C-methyl-D-erythritol. 2-C-Methyl-D-erythritol 4-phosphate + CTP <=> 4-(Cytidine 5'-diphospho)-2-C-methyl-D-erythritol + Diphosphate (R05633, EC 2.7.7.60). Catalysed by 2-C-methyl-D-erythritol 4-phosphate cytidylyltransferase / 2-C-methyl-D-erythritol 2,4-cyclodiphosphate synthase: BAA13334_I02182.
Step 4: 4-(Cytidine 5'-diphospho)-2-C-methyl-D-erythritol => 2-Phospho-4-(cytidine 5'-diphospho)-2-C-methyl-D-erythritol. 4-(Cytidine 5'-diphospho)-2-C-methyl-D-erythritol + ATP <=> 2-Phospho-4-(cytidine 5'-diphospho)-2-C-methyl-D-erythritol + ADP (R05634, EC 2.7.1.148). Catalysed by 4-diphosphocytidyl-2-C-methyl-D-erythritol kinase: BAA13334_I03296.
Step 5: 2-Phospho-4-(cytidine 5'-diphospho)-2-C-methyl-D-erythritol => 2-C-Methyl-D-erythritol 2,4-cyclodiphosphate. 2-Phospho-4-(cytidine 5'-diphospho)-2-C-methyl-D-erythritol <=> 2-C-Methyl-D-erythritol 2,4-cyclodiphosphate + CMP (R05637, EC 4.6.1.12). Catalysed by 2-C-methyl-D-erythritol 4-phosphate cytidylyltransferase / 2-C-methyl-D-erythritol 2,4-cyclodiphosphate synthase: BAA13334_I02182.
Step 6: 2-C-Methyl-D-erythritol 2,4-cyclodiphosphate => 1-Hydroxy-2-methyl-2-butenyl 4-diphosphate. 2-C-Methyl-D-erythritol 2,4-cyclodiphosphate + 2 Reduced ferredoxin <=> 1-Hydroxy-2-methyl-2-butenyl 4-diphosphate + H2O + 2 Oxidized ferredoxin (R08689, EC 1.17.7.1). Catalysed by (E)-4-hydroxy-3-methylbut-2-enyl-diphosphate synthase: BAA13334_I01141. Alternatively: 1-Hydroxy-2-methyl-2-butenyl 4-diphosphate + H2O + Oxidized flavodoxin <=> 2-C-Methyl-D-erythritol 2,4-cyclodiphosphate + Reduced flavodoxin (R10859, EC 1.17.7.3). Catalysed by (E)-4-hydroxy-3-methylbut-2-enyl-diphosphate synthase: BAA13334_I01141.
Step 7: 1-Hydroxy-2-methyl-2-butenyl 4-diphosphate => Isopentenyl diphosphate. 1-Hydroxy-2-methyl-2-butenyl 4-diphosphate + 2 Reduced ferredoxin + 2 H+ <=> Isopentenyl diphosphate + 2 Oxidized ferredoxin + H2O (R05884, EC 1.17.7.4). Catalysed by 4-hydroxy-3-methylbut-2-en-1-yl diphosphate reductase: BAA13334_I03167.
Step 8: Isopentenyl diphosphate <=> Dimethylallyl diphosphate. Reaction R01123. No gene is listed for this step.

[Reaction sequence 2 (genes listed for only part of it)]
Step 1: Dimethylallyl diphosphate + Isopentenyl diphosphate => Geranyl diphosphate. Dimethylallyl diphosphate + Isopentenyl diphosphate <=> Diphosphate + Geranyl diphosphate (R01658, EC 2.5.1.1). Catalysed by farnesyl diphosphate synthase: BAA13334_I01144.
Step 2: Geranyl diphosphate + Isopentenyl diphosphate => trans,trans-Farnesyl diphosphate. Geranyl diphosphate + Isopentenyl diphosphate <=> Diphosphate + trans,trans-Farnesyl diphosphate (R02003, EC 2.5.1.10). Catalysed by farnesyl diphosphate synthase: BAA13334_I01144.
Step 3: trans,trans-Farnesyl diphosphate + Isopentenyl diphosphate => Geranylgeranyl diphosphate. Reaction R02061. No gene is listed for this step.

[Further reactions]
Acetyl-CoA <=> Acetoacetyl-CoA. 2 Acetyl-CoA <=> CoA + Acetoacetyl-CoA (R00238, EC 2.3.1.9). Catalysed by acetyl-CoA C-acetyltransferase: BAA13334_I01150, BAA13334_II00925, BAA13334_II01454.
trans-Anhydromevalonate 5-phosphate => Isopentenyl phosphate. trans-Anhydromevalonate 5-phosphate <=> Isopentenyl phosphate + CO2 (R12895, EC 4.1.1.126). Catalysed by flavin prenyltransferase: BAA13334_II01632.
1-Hydroxy-2-methyl-2-butenyl 4-diphosphate => Dimethylallyl diphosphate. Dimethylallyl diphosphate + 2 Oxidized ferredoxin + H2O <=> 1-Hydroxy-2-methyl-2-butenyl 4-diphosphate + 2 Reduced ferredoxin + 2 H+ (R08210, EC 1.17.7.4). Catalysed by 4-hydroxy-3-methylbut-2-en-1-yl diphosphate reductase: BAA13334_I03167.
trans,trans-Farnesyl diphosphate => di-trans,poly-cis-Undecaprenyl diphosphate. trans,trans-Farnesyl diphosphate + 8 Isopentenyl diphosphate <=> di-trans,poly-cis-Undecaprenyl diphosphate + 8 Diphosphate (R06447, EC 2.5.1.31). Catalysed by undecaprenyl diphosphate synthase: BAA13334_I02129.
trans,trans-Farnesyl diphosphate => all-trans-Octaprenyl diphosphate. trans,trans-Farnesyl diphosphate + 5 Isopentenyl diphosphate <=> all-trans-Octaprenyl diphosphate + 5 Diphosphate (R09248, EC 2.5.1.90). Catalysed by octaprenyl-diphosphate synthase: BAA13334_I03286.

The pathway described above: Terpenoid backbone biosynthesis - Brucella abortus A13334
KEGG pathway baa00900
Class: Metabolism > Metabolism of terpenoids and polyketides
